One subsystem of Gut microbiome atlas model msp_0054, a genome-scale metabolic model of Bacteroides nordii (metagenomic species pangenome msp_0054): 10 reactions.
The model file names no subsystems; reactions are grouped by the subsystem or pathway that their identifiers have in BiGG, VMH, KEGG or MetaCyc, so a group may be only a fragment of its pathway.

1. ATP:4-amino-5-hydroxymethyl-2-methylpyrimidine 5-phosphotransferase, EC 2.7.1.49
   ATP + Toxopyrimidine => ADP + 4-Amino-5-phosphomethyl-2-methylpyrimidine  (cytosol)

2. ATP:4-amino-2-methyl-5-phosphomethylpyrimidine phosphotransferase, EC 2.7.4.7
   ATP + 4-Amino-5-phosphomethyl-2-methylpyrimidine <=> ADP + 4-Amino-2-methyl-5-diphosphomethylpyrimidine  (cytosol)

3. 2-Methyl-4-amino-5-hydroxymethylpyrimidine-diphosphate:4-methyl-5-, EC 2.5.1.3
   H+ + 4-Methyl-5--2-phosphoethyl-thiazole + 4-Amino-2-methyl-5-diphosphomethylpyrimidine <=> PPi + Thiamine phosphate  (cytosol)

4. ATP:thiamin-phosphate phosphotransferase, EC 2.7.4.16
   ATP + Thiamine phosphate <=> ADP + TPP  (cytosol)

5. Thiamin diphosphate phosphohydrolase, EC 3.6.1.15
   H2O + TPP => Phosphate + H+ + Thiamine phosphate  (cytosol)

6. thiamin phosphatase, extracellular, EC 3.1.3.-, 3.1.3.2
   H2O + Thiamine phosphate => Phosphate + H+ + Thiamin  (cytosol)

7. ATP:thiamin pyrophosphotransferase, EC 2.7.6.2
   ATP + Thiamin => AMP + TPP  (cytosol)

8. ATP:thiamin pyrophosphotransferase, EC 2.7.4.15, 2.7.6.2
   ATP + TPP <=> ADP + Thiamin triphosphate  (cytosol)

9. 1-Deoxy-D-xylulose-5-phosphate pyruvate-lyase (carboxylating), EC 2.2.1.7
   Pyruvate + H+ + Glyceraldehyde3-phosphate => CO2 + 1-deoxy-D-xylulose5-phosphate  (cytosol)

10. L-cysteine:[ThiI] sulfurtransferase, EC 2.8.1.7
   L-Cysteine + C15811 <=> L-Alanine + C15812  (cytosol)

Subsystem: Thiamine metabolism